Terpenoid backbone biosynthesis in Streptococcus agalactiae ILRI112
Subsystem of AGORA2 Streptococcus agalactiae ILRI112, a genome-scale metabolic model of Streptococcus agalactiae ILRI112, version 2.01. It holds 6 reactions and 3 genes.

1. geranylgeranyltranstransferase (GGTT), EC 2.5.1.81
   2-trans,6-trans,10-trans-geranylgeranyl diphosphate(3-) + Isopentenyl diphosphate => all-trans-Pentaprenyl diphosphate + Diphosphate  (cytosol)
   Genes: SAIL_17970

2. trans-pentaprenyltranstransferase (PPTT), EC 2.5.1.90
   Isopentenyl diphosphate + all-trans-Pentaprenyl diphosphate => all-trans-Hexaprenyl diphosphate + Diphosphate  (cytosol)
   Genes: SAIL_17970

3. trans-hexaprenyltranstransferase (HEXTT), EC 2.5.1.30
   all-trans-Hexaprenyl diphosphate + Isopentenyl diphosphate => all-trans-Heptaprenyl diphosphate + Diphosphate  (cytosol)
   Genes: SAIL_17970 and unknown gene

4. all-trans-Heptaprenyltransferase (HETT), EC 2.5.1.90
   all-trans-Heptaprenyl diphosphate + Isopentenyl diphosphate => all-trans-Octaprenyl diphosphate + Diphosphate  (cytosol)

5. 2-C-methyl-D-erythritol 4-phosphate cytidylyltransferase (MEPCT), EC 2.7.7.60
   2-C-methyl-D-erythritol 4-phosphate + CTP + H+ => 4-(cytidine 5-diphospho)-2-C-methyl-D-erythritol + Diphosphate  (cytosol)
   Genes: SAIL_14750

6. 4-(cytidine 5-diphospho)-2-C-methyl-D-erythritol kinase (CDPMEK), EC 2.7.1.148
   4-(cytidine 5-diphospho)-2-C-methyl-D-erythritol + ATP => 2-phospho-4-(cytidine 5-diphospho)-2-C-methyl-D-erythritol + ADP + H+  (cytosol)
   Genes: SAIL_2220